A KEGG organism pathway
Organism: Oryza sativa japonica (Japanese rice) (RAPDB) (Eukaryotes > Plants > Monocots > Grass family)
Derived from the reference map by orthology, which does not show that the pathway is active here.

## Genes
- Os03g0213100: Similar to Sec61p [K10956]
- Os08g0254500: Similar to Preprotein translocase secY subunit, chloroplast precursor (CpSecY) [K10956]
- Os09g0347500: Similar to Protein transport protein Sec61 alpha subunit isoform 2 (Sec61 alpha- 2) [K10956]
- Os09g0347700: Similar to Sec61p [K10956]
- Os09g0512000: SecY protein family protein [K10956]
- Os01g0565900: Similar to Protein transport protein Sec61 beta subunit [K09481]
- Os11g0103900: Sec61beta family protein [K09481]
- Os12g0103300: Sec61beta family protein [K09481]
- Os12g0173366: Sec61beta family protein [K09481]
- Os02g0178400: Protein transport protein SEC61 gamma subunit [K07342]
- Os04g0290466: Conserved hypothetical protein [K07342]
- Os06g0653900: Similar to Protein transport protein SEC61 gamma subunit [K07342]
- Os02g0435000: Translocation protein Sec62 family protein [K12275]
- Os04g0307200: Similar to Cysteine string protein (CCCS1) [K09540]
- Os05g0301500: Similar to Ribophorin I (Fragment) [K12666]
- Os01g0911200: Ribophorin II family protein [K12667]
- Os04g0397000: Defender against cell death 1 (DAD-1) (Defender against apoptotic death 1 protein) [K12668]
- Os07g0209000: Similar to Dolichyl-di-phosphooligosaccharide-protein glycotransferase (Oligosaccharyltransferase)-like [K12670]
- Os03g0392050: Conserved hypothetical protein [K00730]
- Os07g0620501: Conserved hypothetical protein [K00730]
- Os04g0675500: Similar to Itm1 protein [K07151; EC 2.4.99.18]
- Os05g0519900: Similar to Itm1 protein (Fragment) [K07151; EC 2.4.99.18]
- Os03g0565100: OST3/OST6 family protein [K19478]
- Os02g0315400: Conserved hypothetical protein [K26501]
- Os06g0567000: Protein of unknown function UPF0197 family protein [K26502]
- Os05g0486200: Conserved hypothetical protein [K28202]
- Os01g0921200: Similar to Alpha-glucosidase I [K01228; EC 3.2.1.106]
- Os02g0710900: Heat shock protein Hsp70 family protein [K09486]
- Os02g0115900: Endosperm lumenal binding protein [K09490; EC 5.6.1.10]
- Os03g0710500: Similar to Luminal binding protein 2 precursor (BiP2) (Heat shock protein 70 homolog 2) (B70) (B-70) [K09490; EC 5.6.1.10]
- Os05g0367800: Similar to Luminal binding protein 2 precursor (BiP2) (Heat shock protein 70 homolog 2) (B70) (B-70) [K09490; EC 5.6.1.10]
- Os05g0428600: Similar to HSP70 precursor [K09490; EC 5.6.1.10]
- Os05g0591400: Heat shock protein Hsp70 family protein [K09490; EC 5.6.1.10]
- Os06g0212900: Heat shock protein Hsp70 family protein [K09490; EC 5.6.1.10]
- Os08g0197700: Similar to Luminal binding protein 5 precursor (BiP 5) (78 kDa glucose-regulated protein homolog 5) (GRP 78-5) [K09490; EC 5.6.1.10]
- Os12g0153600: Heat shock protein Hsp70 family protein [K09490; EC 5.6.1.10]
- Os06g0716700: Similar to Endoplasmin homolog precursor (GRP94 homolog) [K09487]
- Os08g0487800: Similar to Heat-shock protein precursor [K09487]
- Os09g0474300: Similar to Heat-shock protein precursor [K09487]
- Os12g0514500: Similar to Heat-shock protein precursor [K09487]
- Os03g0216600: Similar to Alpha-glucosidase (EC 3.2.1.20) [K05546; EC 3.2.1.207]
- Os01g0276800: Virulence factor, pectin lyase fold family protein [K08288]

The pathway described above: Protein processing in endoplasmic reticulum - Oryza sativa japonica (Japanese rice) (RAPDB)
KEGG pathway dosa04141
Class: Genetic Information Processing > Folding, sorting and degradation

The endoplasmic reticulum (ER) is a subcellular organelle where proteins are folded with the help of lumenal chaperones. Newly synthesized peptides enter the ER via the sec61 pore and are glycosylated. Correctly folded proteins are packaged into transport vesicles that shuttle them to the Golgi complex. Misfolded proteins are retained within the ER lumen in complex with molecular chaperones. Proteins that are terminally misfolded bind to BiP and are directed toward degradation through the proteasome in a process called ER-associated degradation (ERAD). Accumulation of misfolded proteins in the ER causes ER stress and activates a signaling pathway called the unfolded protein response (UPR). In certain severe situations, however, the protective mechanisms activated by the UPR are not sufficient to restore normal ER function and cells die by apoptosis.
